AGORA2 Proteus mirabilis HI4320: Inositol phosphate metabolism
Organism: Proteus mirabilis HI4320
9 reactions and 7 genes.
Reactions are grouped by the subsystem they have in other AGORA2 strains.

1. 1-Phosphatidyl-1D-Myo-Inositol-3, 4-Bisphosphate 4-Phosphohydrolase, EC 3.1.3.66
   Water + 1-phosphatidyl-1D-myo-inositol 3,4-bisphosphate(5-) -> 1-phosphatidyl-1D-myo-inositol 3-phosphate(3-) + hydrogenphosphate  (cytoplasm)
   Genes: cysQ

2. Phosphatidylinositol-3, 4, 5-Trisphosphate 3-Phosphatase, EC 3.1.3.67
   Water + 1-phosphatidyl-1D-myo-inositol 3,4-bisphosphate(5-) -> 1-phosphatidyl-1D-myo-inositol 4-phosphate(3-) + hydrogenphosphate  (cytoplasm)
   Genes: hxpB

3. Inositol-1, 3-Bisphosphate 3-Phosphatase, EC 3.1.3.64
   Water + 1D-myo-Inositol 1,3-bisphosphate -> 1D-myo-inositol 1-phosphate(2-) + hydrogenphosphate  (cytoplasm)
   Genes: hxpB

4. Myo-Inositol 1-Phosphatase, EC 3.1.3.25
   Water + 1D-myo-inositol 1-phosphate(2-) -> myo-inositol + hydrogenphosphate  (cytoplasm)
   Genes: suhB

5. Inositol-1, 4, 5-Trisphosphate 3-Kinase
   ATP + 1D-myo-inositol 1,4,5-trisphosphate(6-) -> ADP + proton + 1D-myo-inositol 1,3,4,5-tetrakisphosphate(8-)  (cytoplasm)
   Genes: lpxK or lpxK

6. Inositol-3, 4-Bisphosphate 4-Phosphatase, EC 3.1.3.66
   Water + 1D-myo-Inositol 3,4-bisphosphate -> 1D-myo-inositol 3-phosphate(2-) + hydrogenphosphate  (cytoplasm)
   Genes: cysQ

7. Myo-Inositol 3-Phosphatase, EC 3.1.3.25
   Water + 1D-myo-inositol 3-phosphate(2-) -> myo-inositol + hydrogenphosphate  (cytoplasm)
   Genes: suhB

8. Myo-Inositol 4-Phosphatase, EC 3.1.3.25
   Water + 1D-myo-inositol 4-phosphate(2-) -> myo-inositol + hydrogenphosphate  (cytoplasm)
   Genes: suhB

9. myo-Inositol-hexakisphosphate 6-phosphohydrolase
   Water + myo-inositol hexakisphosphate(12-) <-> myo-inositol 1,3,4,5,6-pentakisphosphate(10-) + hydrogenphosphate  (cytoplasm)
   Genes: PMI_RS11785 or serB or serB or PMI_RS13710